Lipid Metabolism in an organism or community that the file does not name
Subsystem of SRR9205807.asm1 (Gibbons-Lab/2021_microbiome_course_data), a genome-scale metabolic model of an organism or community that the file does not name. It holds 7 reactions and 4 genes.
The model file names no subsystems; reactions are grouped by the subsystem or pathway that their identifiers have in BiGG, VMH, KEGG or MetaCyc, so a group may be only a fragment of its pathway.

reaction | equation | compartment | EC | gene rule | PMID
GLCRt1: Transport by Glut-5 Transporter into Extracellular Space | D-Glucarate [extracellular space] ⇌ D-Glucarate [cytosol] | several | - | - | -
GPDDA1_1: Glycerophosphodiester phosphodiesterase (Glycerophosphocholine) | Sn-Glycero-3-phosphocholine + H2O → Choline + Glycerol 3-phosphate + H+ | extracellular space | - | k141_2_43 or k141_58_16 | -
GPDDA2_1: Glycerophosphodiester phosphodiesterase (Glycerophosphoethanolamine) | Glycerophosphoglycerol + H2O → Glycerol 3-phosphate + Glycerol + H+ | extracellular space | - | k141_2_43 or k141_58_16 | -
GPDDA3_1: Glycerophosphodiester phosphodiesterase (Glycerophosphoserine) | Glycerophosphoserine + H2O → Glycerol 3-phosphate + H+ + L-Serine | extracellular space | - | k141_2_43 or k141_58_16 | -
GPDDA4_1: Glycerophosphodiester phosphodiesterase (Glycerophosphoglycerol) | Glycerophosphoglycerol [extracellular space] + H2O [cytosol] → Glycerol 3-phosphate [cytosol] + Glycerol [cytosol] + H+ [cytosol] | several | - | k141_2_43 or k141_58_16 | -
GLYK1: Glycerol kinase (reversible) | ATP + Glycerol → ADP + Glycerol 3-phosphate + H+ | cytosol | - | k141_58_76 | -
NADDPp_1: NAD diphosphatase, peroxisomal | H2O + Nicotinamide adenine dinucleotide ⇌ AMP + NMN + 2 H+ | cytosol | - | k141_40_160 | -

Genes: k141_58_76, k141_2_43, k141_58_16, k141_40_160